Pathway: Toluene degradation - Alteromonas macleodii Balearic Sea AD45
KEGG pathway amb00623
Organism: Alteromonas macleodii Balearic Sea AD45 (Prokaryotes > Bacteria > other Gammaproteobacteria > Alteromonas)
Genes are placed on KEGG's reference pathway by orthology. The organism may not use every step.
Class: Metabolism > Xenobiotics biodegradation and metabolism

Reactions:
  4-Cresol => 4-Hydroxybenzaldehyde. 4-Cresol + 4 Oxidized azurin + H2O <=> 4-Hydroxybenzaldehyde + 4 Reduced azurin + 4 H+ (R02675, EC 1.17.9.1). Catalysed by 4-cresol dehydrogenase (hydroxylating) flavoprotein subunit: AMBAS45_13615.
  2,4-Dimethylphenol => 4-Hydroxy-3-methylbenzaldehyde. 2,4-Dimethylphenol + 4 Oxidized azurin + H2O <=> 4-Hydroxy-3-methylbenzaldehyde + 4 Reduced azurin + 4 H+ (R11194, EC 1.17.9.1). Catalysed by 4-cresol dehydrogenase (hydroxylating) flavoprotein subunit: AMBAS45_13615.
